Lysine metabolism in Escherichia coli O157 H7 str FRIK966
Subsystem of AGORA2 Escherichia coli O157 H7 str FRIK966, a genome-scale metabolic model of Escherichia coli O157 H7 str FRIK966, version 2.01. It holds 15 reactions and 11 genes.

- L-Aspartate 4-semialdehyde + Pyruvate ⇌ 4-hydroxy-tetrahydrodipicolinate + Water + proton in the cytosol. 4-hydroxy-tetrahydrodipicolinate synthase, encoded by 570506.3.5212.peg.
- 4-hydroxy-tetrahydrodipicolinate + proton + Nicotinamide adenine dinucleotide - reduced ⇌ Water + Nicotinamide adenine dinucleotide + 2,3,4,5-Tetrahydrodipicolinate in the cytosol. 4-hydroxy-tetrahydrodipicolinate reductase, encoded by 570506.3.1032.peg.
- Water + Succinyl-CoA + 2,3,4,5-Tetrahydrodipicolinate → Coenzyme A + N-Succinyl-2-L-amino-6-oxoheptanedioate in the cytosol. tetrahydrodipicolinate succinylase (EC 2.3.1.117), encoded by 570506.3.1171.peg.
- 2-Oxoglutarate + N-Succinyl-LL-2,6-diaminoheptanedioate ⇌ L-glutamate + N-Succinyl-2-L-amino-6-oxoheptanedioate in the cytosol. succinyldiaminopimelate transaminase (EC 2.6.1.17), encoded by 570506.3.288_8.peg.
- 5-Aminopentanoate + 2-Oxoglutarate ⇌ L-glutamate + 5-Oxopentanoate in the cytosol. 5-aminopentanoate:2-oxoglutarate aminotransferase (EC 2.6.1.48), no gene assigned.
- Water + Nicotinamide adenine dinucleotide + 5-Oxopentanoate ⇌ Glutarate + 2 proton + Nicotinamide adenine dinucleotide - reduced in the cytosol. glutarate-semialdehyde:NAD+ oxidoreductase (EC 1.2.1.20), no gene assigned.
- ATP + Coenzyme A + Glutarate → ADP + glutaryl-CoA(5-) + hydrogenphosphate in the cytosol. glutaryl-CoA synthetase (EC 6.2.1.6), no gene assigned.
- Water + N6-Acetyl-LL-2,6-diaminoheptanedioate ⇌ LL-2,6-Diaminoheptanedioate + Acetate in the cytosol. N-acetyl-L,L-diaminopimelate deacetylase (EC 3.5.1.47), encoded by 570506.3.1487_17.peg.
- LL-2,6-Diaminoheptanedioate ⇌ meso-2,6-Diaminoheptanedioate in the cytosol. diaminopimelate epimerase (EC 5.1.1.7), encoded by MBRIEC_RS0107395.
- meso-2,6-Diaminoheptanedioate + proton → Carbon dioxide + L-lysine in the cytosol. diaminopimelate decarboxylase (EC 4.1.1.20), encoded by 570506.3.4904_21.peg.
- L-lysine ⇌ (3S)-3,6-Diaminohexanoate in the cytosol. Lysine 2,3-aminomutase (EC 5.4.3.2), encoded by MBRIEC_RS0106645.
- proton + L-lysine → 1,5-Diaminopentane + Carbon dioxide in the cytosol. lysine decarboxylase (EC 4.1.1.18), encoded by MBRIEC_RS0106725 or MBRIEC_RS0105955.
- 1,5-Diaminopentane + 2-Oxoglutarate → L-glutamate + Water + proton + Piperideine in the cytosol. Cadaverine aminotranferase, no gene assigned.
- 2 Water + Nicotinamide adenine dinucleotide + Piperideine → 5-Aminopentanoate + proton + Nicotinamide adenine dinucleotide - reduced in the cytosol. Piperideine dehydrogenase (EC 1.5.1), no gene assigned.
- Water + N-Succinyl-LL-2,6-diaminoheptanedioate → LL-2,6-Diaminoheptanedioate + Succinate in the cytosol. succinyl-diaminopimelate desuccinylase (EC 3.5.1.18), encoded by 570506.3.5204.peg.

Genes: 570506.3.1032.peg, 570506.3.5212.peg, 570506.3.1487_17.peg, 570506.3.4904_21.peg, MBRIEC_RS0107395, MBRIEC_RS0106645, MBRIEC_RS0106725, MBRIEC_RS0105955, 570506.3.5204.peg, 570506.3.288_8.peg, 570506.3.1171.peg